One subsystem of AGORA2 Streptococcus intermedius F0395, a genome-scale metabolic model of Streptococcus intermedius F0395, version 2.01: 6 reactions and 5 genes.

1. CMP-N-acetylneuraminate:alpha-N-acetylneuraminyl-2,3-beta-D-galactoside alpha-2,8-N-acetylneuraminyltransferase
   CMP-N-acetyl-beta-neuraminate(2-) + alpha-N-acetylneuraminosyl-(2->3)-beta-D-galactosyl-(1->4)-beta-D-glucosylceramide(1-) ⇌ CMP + GD3 + H+  (cytosol)
   Genes: HMPREF9682_RS00395

2. CMP-N-acetylneuraminate:alpha-N-acetylneuraminyl-2,3-beta-D-galactoside alpha-2,8-N-acetylneuraminyltransferase
   alpha-N-Acetylneuraminyl-2,3-beta-D-galactosyl-R + CMP-N-acetyl-beta-neuraminate(2-) ⇌ alpha-N-Acetylneuraminyl-2,8-alpha-N-acetylneuraminyl-2,3-beta-D- galactosyl-R + CMP + H+  (cytosol)
   Genes: HMPREF9682_RS00395

3. Acylneuraminyl hydrolase
   N-acetylneuraminate + GT1b ⇌ GQ1 + H2O  (cytosol)
   Genes: HMPREF9682_RS06110 or HMPREF9682_RS07360

4. Acylneuraminyl hydrolase
   N-acetylneuraminate + D-galactosyl-N-acylsphingosine + H+ ⇌ N-Acetylneuraminyl-Galactosylceramide + H2O  (cytosol)
   Genes: HMPREF9682_RS07360 or HMPREF9682_RS06110

5. Dolichyl-beta-D-mannosyl-phosphate dolichylphosphohydrolase
   Dolichyl phosphate D-mannose, human liver homolog + 10 H2O ⇌ dolichyl phosphate(2-) + 10 H+ + 10 D-Mannose  (cytosol)

6. D-Galactosyl-N-acetyl-D-galactosaminyl-(N-acetylneuraminyl)-D- galactosyl-D-glucosylceramide galactohydrolase
   ganglioside GM1 + H2O ⇌ N-Acetyl-D-galactosaminyl-1,4-beta-N-acetylneuraminyl-2,3-alpha-D- galactosyl-1,4-beta-D-glucosylceramide + D-Galactose  (cytosol)
   Genes: HMPREF9682_RS08200 or WP_003071229.1

Genes: HMPREF9682_RS00395, HMPREF9682_RS06110, HMPREF9682_RS07360, HMPREF9682_RS08200, WP_003071229.1

Subsystem: N-glycan degradation